Lysine metabolism in Campylobacter jejuni subsp jejuni LMG 23357
Subsystem of AGORA2 Campylobacter jejuni subsp jejuni LMG 23357, a genome-scale metabolic model of Campylobacter jejuni subsp jejuni LMG 23357, version 2.01. It holds 16 reactions and 21 genes.

1. Lysine biosynthesis AAA pathway 2/AcetylCoA to Lysine (ACCOALYS2)
   N2-Acetyl-L-aminoadipyl-delta-phosphate + NADPH => N2-Acetyl-L-aminoadipate semialdehyde + NADP+ + phosphate  (cytosol)
   Genes: CJE133_RS05210 or WP_002880732.1

2. Acetyl-L,L-diaminopimelate aminotransferase (ACEDIPIT), EC 2.6.1.-
   2-Oxoglutarate + N6-Acetyl-LL-2,6-diaminoheptanedioate <=> N Acetyl L 2 amino 6 oxopimelate + L-glutamate  (cytosol)
   Genes: 889246.3.102.peg or 889246.3.523.peg

3. N6-(L-1,3-Dicarboxypropyl)-L-lysine:NAD+ oxidoreductase (SACCRPOR)
   H2O + NAD+ + L-saccharopinate(1-) <=> L-allysine + L-glutamate + H+ + NADH  (cytosol)
   Genes: WP_002881175.1

4. succinyldiaminopimelate transaminase (SDPTA), EC 2.6.1.17
   2-Oxoglutarate + N-Succinyl-LL-2,6-diaminoheptanedioate <=> L-glutamate + N-Succinyl-2-L-amino-6-oxoheptanedioate  (cytosol)
   Genes: 889246.3.907_8.peg

5. N2-(D-1-carboxylethyl)-L-lysine:NADP+ oxidoreductase (L-lysine-forming) (CELYSOR)
   H2O + Lysopine + NADP+ <=> H+ + L-lysine + NADPH + Pyruvate  (cytosol)
   Genes: WP_002880800.1 or CJE133_RS04950

6. lysine decarboxylase (LYSDC), EC 4.1.1.18
   H+ + L-lysine => 1,5-Diaminopentane + CO2  (cytosol)
   Genes: WP_002880641.1 or CJE133_RS05840

7. 4-hydroxy-tetrahydrodipicolinate synthase (4HTHDS)
   L-Aspartate 4-semialdehyde + Pyruvate <=> 4-hydroxy-tetrahydrodipicolinate + H2O + H+  (cytosol)
   Genes: 889246.3.1068.peg

8. 4-hydroxy-tetrahydrodipicolinate reductase (4HTHDR)
   4-hydroxy-tetrahydrodipicolinate + H+ + NADH <=> H2O + NAD+ + 2,3,4,5-Tetrahydrodipicolinate  (cytosol)
   Genes: 889246.3.920.peg

9. 2,3,4,5-Tetrahydrodipicolinate:NAD+ oxidoreductase (THDPOR)
   NAD+ + 2,3,4,5-Tetrahydrodipicolinate <=> 2,3-Dihydrodipicolinate + H+ + NADH  (cytosol)
   Genes: WP_002881085.1

10. dihydrodipicolinate reductase (NADPH) (DHDPRy), EC 1.3.1.26
   2,3-Dihydrodipicolinate + H+ + NADPH => NADP+ + 2,3,4,5-Tetrahydrodipicolinate  (cytosol)
   Genes: WP_002881085.1

11. tetrahydrodipicolinate succinylase (THDPS), EC 2.3.1.117
   H2O + Succinyl-CoA + 2,3,4,5-Tetrahydrodipicolinate => CoA + N-Succinyl-2-L-amino-6-oxoheptanedioate  (cytosol)
   Genes: 889246.3.11.peg

12. N-acetyl-L,L-diaminopimelate deacetylase (DAPDA), EC 3.5.1.47
   H2O + N6-Acetyl-LL-2,6-diaminoheptanedioate <=> LL-2,6-Diaminoheptanedioate + Acetate  (cytosol)
   Genes: 889246.3.1050_17.peg

13. diaminopimelate epimerase (DAPE), EC 5.1.1.7
   LL-2,6-Diaminoheptanedioate <=> meso-2,6-Diaminoheptanedioate  (cytosol)
   Genes: CJE133_RS03370 or WP_002881117.1

14. diaminopimelate decarboxylase (DAPDC), EC 4.1.1.20
   meso-2,6-Diaminoheptanedioate + H+ => CO2 + L-lysine  (cytosol)
   Genes: CJE133_RS06780 or WP_002880506.1

15. succinyl-diaminopimelate desuccinylase (SDPDS), EC 3.5.1.18
   H2O + N-Succinyl-LL-2,6-diaminoheptanedioate => LL-2,6-Diaminoheptanedioate + Succinate  (cytosol)
   Genes: 889246.3.712.peg

16. rxn01421 (r0396)
   2-oxoadipate(2-) + NAD+ + Ammonium <=> 2-aminomuconate(2-) + H2O + H+ + NADH  (cytosol)
   Genes: WP_002880464.1